One subsystem of bg11-EX_photon_e:478.046-control_9h_30Context_Model (extrevaro/e-merlin), a genome-scale metabolic model of an organism or community that the file does not name: 11 reactions and 13 genes.
The model file names no subsystems; reactions are grouped by the subsystem or pathway that their identifiers have in BiGG, VMH, KEGG or MetaCyc, so a group may be only a fragment of its pathway.

reaction | equation | compartment | EC | gene rule | PMID
Imidazole acetaldeyde dehydrogenase | H2O + NAD+ + Imidazole-4-acetaldehyde => 2 H+ + NADH + Imidazole-4-acetate | cytosol | 1.2.1.3 | SGL_RS15360 | -
Phosphoribosylpyrophosphate synthetase | ATP C10H12N5O13P3 + Alpha-D-Ribose 5-phosphate <=> H+ + 5-Phospho-alpha-D-ribose 1-diphosphate + AMP C10H12N5O7P | cytosol | 2.7.6.1 | SGL_RS15555 | -
ATP phosphoribosyltransferase | ATP C10H12N5O13P3 + 5-Phospho-alpha-D-ribose 1-diphosphate => Diphosphate + 1-(5-Phosphoribosyl)-ATP | cytosol | 2.4.2.17 | SGL_RS16845 and SGL_RS17420 | -
Phosphoribosyl-ATP pyrophosphatase | H2O + 1-(5-Phosphoribosyl)-ATP => H+ + Diphosphate + 1-(5-Phosphoribosyl)-AMP | cytosol | 3.6.1.31 | SGL_RS18375 | -
Phosphoribosyl-AMP cyclohydrolase | H2O + 1-(5-Phosphoribosyl)-AMP => 1-(5-Phosphoribosyl)-5-[(5-phosphoribosylamino)methylideneamino]imidazole-4-carboxamide | cytosol | 3.5.4.19 | SGL_RS18375 | -
1-(5-phosphoribosyl)-5-[(5-phosphoribosylamino)methylideneamino)imidazole-4-carboxamide isomerase | 1-(5-Phosphoribosyl)-5-[(5-phosphoribosylamino)methylideneamino]imidazole-4-carboxamide => 5-[(5-phospho-1-deoxyribulos-1-ylamino)methylideneamino]-1-(5-phosphoribosyl)imidazole-4-carboxamide | cytosol | 5.3.1.16 | SGL_RS17225 | -
Imidazole-glycerol-3-phosphate synthase | L-Glutamine + 5-[(5-phospho-1-deoxyribulos-1-ylamino)methylideneamino]-1-(5-phosphoribosyl)imidazole-4-carboxamide => H+ + 5-Amino-1-(5-Phospho-D-ribosyl)imidazole-4-carboxamide + L-Glutamate + D-erythro-1-(Imidazol-4-yl)glycerol 3-phosphate | cytosol | 2.4.2.-, 4.1.3.-, 4.3.2. | SGL_RS10250 or SGL_RS15330 | -
Imidazoleglycerol-phosphate dehydratase | D-erythro-1-(Imidazol-4-yl)glycerol 3-phosphate => H2O + 3-(Imidazol-4-yl)-2-oxopropyl phosphate | cytosol | 4.2.1.19 | SGL_RS15395 | -
Histidinol-phosphate transaminase | L-Glutamate + 3-(Imidazol-4-yl)-2-oxopropyl phosphate => 2-Oxoglutarate + L-Histidinol phosphate | cytosol | 2.6.1.9 | SGL_RS08515 | -
Histidinol-phosphatase | H2O + L-Histidinol phosphate => Phosphate + L-Histidinol | cytosol | 3.1.3.15 | SGL_RS15280 | -
Histidinol dehydrogenase | H2O + 2 NAD+ + L-Histidinol => 3 H+ + 2 NADH + L-Histidine | cytosol | 1.1.1.23 | SGL_RS03870 or SGL_RS04465 | -

Genes: SGL_RS16845, SGL_RS17420, SGL_RS15280, SGL_RS15360, SGL_RS03870, SGL_RS04465, SGL_RS08515, SGL_RS15395, SGL_RS10250, SGL_RS15330, SGL_RS18375, SGL_RS17225, SGL_RS15555

Subsystem: Histidine metabolism